Nitrogen metabolism in an organism or community that the file does not name
Subsystem of Prevotella_35 (cgj-tang/MAMBO_MCMC_run), a genome-scale metabolic model of an organism or community that the file does not name. It holds 3 reactions and 2 genes.
The model file names no subsystems; reactions are grouped by the subsystem or pathway that their identifiers have in BiGG, VMH, KEGG or MetaCyc, so a group may be only a fragment of its pathway.

reaction | equation | compartment | EC | gene rule | PMID
rxn03978_c0: ammonia:ferricytochrome-c oxidoreductase | 2 H2O + NH3 + 6 Cytochrome c3+ <-> 8 H+ + Nitrite + 6 Cytochrome c2+ | cytosol_0 | 1.7.2.2 | kb|g.2638.peg.1912 | -
rxn00102_c0: Carbonic acid hydro-lyase | H+ + H2CO3 <-> H2O + CO2 | cytosol_0 | 4.2.1.1 | kb|g.2638.peg.2568 | -
rxn05064_c0: carbamate hydro-lyase | 2 H+ + Carbamate <-> CO2 + NH3 | cytosol_0 | 3.5.1.110, 4.2.1.104 | unknown gene | -